Pentose and glucuronate interconversions in Ruminococcaceae nov ERR1022336
Subsystem of AGORA2 Ruminococcaceae nov ERR1022336, a genome-scale metabolic model of Ruminococcaceae nov ERR1022336, version 2.01. It holds 4 reactions and 5 genes.

1. L-arabinitol:NADP oxidoreductase (ABTOXy), EC 1.1.1.21
   L-arabinitol + NADP+ <=> L-arabinose + H+ + NADPH  (cytosol)
   Genes: ERR1022336.contigs.RAST.CDS.654

2. altronate hydrolase (ALTRH), EC 4.2.1.7
   D-Altronate => 2-Dehydro-3-deoxy-D-gluconate + H2O  (cytosol)
   Genes: ERR1022336.contigs.RAST.CDS.1110

3. 2-dehydro-3-deoxygluconokinase (DDGLK), EC 2.7.1.178, 2.7.1.45
   2-Dehydro-3-deoxy-D-gluconate + ATP => 2-Dehydro-3-deoxy-D-gluconate 6-phosphate + ADP + H+  (cytosol)
   Genes: ERR1022336.contigs.RAST.CDS.1286 or ERR1022336.contigs.RAST.CDS.653

4. L-ribulose-phosphate 4-epimerase (RBP4E), EC 5.1.3.4
   L-Ribulose 5-phosphate <=> D-xylulose 5-phosphate(2-)  (cytosol)
   Genes: ERR1022336.contigs.RAST.CDS.892

Genes: ERR1022336.contigs.RAST.CDS.654, ERR1022336.contigs.RAST.CDS.1110, ERR1022336.contigs.RAST.CDS.1286, ERR1022336.contigs.RAST.CDS.653, ERR1022336.contigs.RAST.CDS.892